# Biosynthesis of nucleotide sugars - Caldimonas aquatica
KEGG pathway saqa01250
Organism: Caldimonas aquatica (Prokaryotes > Bacteria > Betaproteobacteria > Caldimonas)
Genes are placed on KEGG's reference pathway by orthology. The organism may not use every step.
Class: Pathway map

[UDP-MurNAc biosynthesis, Fru-6P => UDP-MurNAc (module M00995, complete in this genome)]
(1) D-Fructose 6-phosphate => D-Glucosamine 6-phosphate. L-Glutamine + D-Fructose 6-phosphate <=> L-Glutamate + D-Glucosamine 6-phosphate (R00768, EC 2.6.1.16). Catalysed by glutamine---fructose-6-phosphate transaminase (isomerizing): glmS (OMP39_01735).
(2) D-Glucosamine 6-phosphate => alpha-D-Glucosamine 1-phosphate. alpha-D-Glucosamine 1-phosphate <=> D-Glucosamine 6-phosphate (R02060, EC 5.4.2.10). Catalysed by phosphoglucosamine mutase: glmM (OMP39_08955).
(3) alpha-D-Glucosamine 1-phosphate => N-Acetyl-alpha-D-glucosamine 1-phosphate. Acetyl-CoA + alpha-D-Glucosamine 1-phosphate <=> CoA + N-Acetyl-alpha-D-glucosamine 1-phosphate (R05332, EC 2.3.1.157). Catalysed by bifunctional UDP-N-acetylglucosamine pyrophosphorylase / glucosamine-1-phosphate N-acetyltransferase: glmU (OMP39_01720).
(4) N-Acetyl-alpha-D-glucosamine 1-phosphate => UDP-N-acetyl-alpha-D-glucosamine. UTP + N-Acetyl-alpha-D-glucosamine 1-phosphate <=> Diphosphate + UDP-N-acetyl-alpha-D-glucosamine (R00416, EC 2.7.7.23). Catalysed by bifunctional UDP-N-acetylglucosamine pyrophosphorylase / glucosamine-1-phosphate N-acetyltransferase: glmU.
(5) UDP-N-acetyl-alpha-D-glucosamine => UDP-N-acetyl-3-(1-carboxyvinyl)-D-glucosamine. Phosphoenolpyruvate + UDP-N-acetyl-alpha-D-glucosamine <=> UDP-N-acetyl-3-(1-carboxyvinyl)-D-glucosamine + Orthophosphate (R00660, EC 2.5.1.7). Catalysed by UDP-N-acetylglucosamine 1-carboxyvinyltransferase: murA (OMP39_02085).
(6) UDP-N-acetyl-3-(1-carboxyvinyl)-D-glucosamine => UDP-N-acetylmuramate. UDP-N-acetylmuramate + NAD+ <=> UDP-N-acetyl-3-(1-carboxyvinyl)-D-glucosamine + NADH + H+ (R03191, EC 1.3.1.98). Catalysed by UDP-N-acetylmuramate dehydrogenase: murB (OMP39_10965). Alternatively: UDP-N-acetylmuramate + NADP+ <=> UDP-N-acetyl-3-(1-carboxyvinyl)-D-glucosamine + NADPH + H+ (R03192, EC 1.3.1.98). Catalysed by UDP-N-acetylmuramate dehydrogenase: murB.

[CMP-KDO biosynthesis, ribulose-5P => CMP-KDO (module M00063, complete in this genome)]
(1) D-Ribulose 5-phosphate => D-Arabinose 5-phosphate. D-Arabinose 5-phosphate <=> D-Ribulose 5-phosphate (R01530, EC 5.3.1.13). Catalysed by arabinose-5-phosphate isomerase: OMP39_15310.
(2) D-Arabinose 5-phosphate => 3-Deoxy-D-manno-octulosonate 8-phosphate. 3-Deoxy-D-manno-octulosonate 8-phosphate + Orthophosphate <=> Phosphoenolpyruvate + D-Arabinose 5-phosphate + H2O (R03254, EC 2.5.1.55). Catalysed by 2-dehydro-3-deoxyphosphooctonate aldolase (KDO 8-P synthase): kdsA (OMP39_06055).
(3) 3-Deoxy-D-manno-octulosonate 8-phosphate => 3-Deoxy-D-manno-octulosonate. 3-Deoxy-D-manno-octulosonate 8-phosphate + H2O <=> 3-Deoxy-D-manno-octulosonate + Orthophosphate (R03350, EC 3.1.3.45). Catalysed by 3-deoxy-D-manno-octulosonate 8-phosphate phosphatase (KDO 8-P phosphatase): OMP39_15305.
(4) 3-Deoxy-D-manno-octulosonate => CMP-3-deoxy-D-manno-octulosonate. CTP + 3-Deoxy-D-manno-octulosonate <=> Diphosphate + CMP-3-deoxy-D-manno-octulosonate (R03351, EC 2.7.7.38). Catalysed by 3-deoxy-manno-octulosonate cytidylyltransferase (CMP-KDO synthetase): kdsB (OMP39_09260).

[dTDP-L-Rha biosynthesis, Glc-1P => dTDP-L-Rha (module M00793, complete in this genome)]
(1) D-Glucose 1-phosphate => dTDP-glucose. dTTP + D-Glucose 1-phosphate <=> Diphosphate + dTDP-glucose (R02328, EC 2.7.7.24). Catalysed by glucose-1-phosphate thymidylyltransferase: rfbA (OMP39_00655).
(2) dTDP-glucose => dTDP-4-oxo-6-deoxy-D-glucose. dTDP-glucose <=> dTDP-4-oxo-6-deoxy-D-glucose + H2O (R06513, EC 4.2.1.46). Catalysed by dTDP-glucose 4,6-dehydratase: rfbB (OMP39_00645).
(3) dTDP-4-oxo-6-deoxy-D-glucose <=> dTDP-4-dehydro-beta-L-rhamnose (R06514, EC 5.1.3.13). Catalysed by dTDP-4-dehydrorhamnose 3,5-epimerase: rfbC (OMP39_00660).
(4) dTDP-4-dehydro-beta-L-rhamnose => dTDP-L-rhamnose. dTDP-L-rhamnose + NADP+ <=> dTDP-4-dehydro-beta-L-rhamnose + NADPH + H+ (R02777, EC 1.1.1.133). Catalysed by dTDP-4-dehydrorhamnose reductase: rfbD (OMP39_00650).

[UDP-GalNAcA biosynthesis, UDP-GlcNAc => UDP-GalNAcA (module M01036, complete in this genome)]
(1) UDP-N-acetyl-alpha-D-glucosamine => UDP-N-acetyl-2-amino-2-deoxy-D-glucuronate. UDP-N-acetyl-alpha-D-glucosamine + 2 NAD+ + H2O <=> UDP-N-acetyl-2-amino-2-deoxy-D-glucuronate + 2 NADH + 2 H+ (R00421, EC 1.1.1.136). Catalysed by UDP-N-acetyl-D-glucosamine/UDP-N-acetyl-D-galactosamine dehydrogenase: OMP39_06430; UDP-N-acetyl-D-glucosamine dehydrogenase: OMP39_00490.
(2) UDP-N-acetyl-2-amino-2-deoxy-D-glucuronate <=> UDP-N-acetyl-D-galactosaminuronic acid (R08706, EC 5.1.3.45). Catalysed by UDP-N-acetylglucosamine/UDP-N-acetyl-alpha-D-glucosaminouronate 4-epimerase: OMP39_06435.
(3) From the substrate of step 1: UDP-N-acetyl-alpha-D-glucosamine <=> UDP-N-acetyl-D-galactosamine (R00418, EC 5.1.3.7). Catalysed by UDP-N-acetylglucosamine/UDP-N-acetyl-alpha-D-glucosaminouronate 4-epimerase: OMP39_06435.
(4) UDP-N-acetyl-D-galactosamine => UDP-N-acetyl-D-galactosaminuronic acid. UDP-N-acetyl-D-galactosamine + 2 NAD+ + H2O <=> UDP-N-acetyl-D-galactosaminuronic acid + 2 NADH + 2 H+ (R06894, EC 1.1.1.-). Catalysed by UDP-N-acetyl-D-glucosamine/UDP-N-acetyl-D-galactosamine dehydrogenase: OMP39_06430.

[UDP-MurNAc biosynthesis, anhMurNAc => UDP-MurNAc (module M00996, complete in this genome)]
(1) 1,6-Anhydro-N-acetyl-beta-muramate => N-Acetylmuramic acid 6-phosphate. ATP + 1,6-Anhydro-N-acetyl-beta-muramate + H2O <=> ADP + N-Acetylmuramic acid 6-phosphate (R12755, EC 2.7.1.170). Catalysed by anhydro-N-acetylmuramic acid kinase: OMP39_13235.
(2) N-Acetylmuramic acid 6-phosphate => N-Acetylmuramate. N-Acetylmuramic acid 6-phosphate + H2O <=> N-Acetylmuramate + Orthophosphate (R11785, EC 3.1.3.105). Catalysed by N-acetyl-D-muramate 6-phosphate phosphatase: gph (OMP39_10685).
(3) N-Acetylmuramate => N-Acetylmuramic acid alpha-1-phosphate. N-Acetylmuramate + ATP <=> N-Acetylmuramic acid alpha-1-phosphate + ADP (R11024, EC 2.7.1.221). Catalysed by N-acetylmuramate 1-kinase: OMP39_00865.
(4) N-Acetylmuramic acid alpha-1-phosphate => UDP-N-acetylmuramate. N-Acetylmuramic acid alpha-1-phosphate + UTP <=> UDP-N-acetylmuramate + Diphosphate (R11025, EC 2.7.7.99). Catalysed by N-acetyl-alpha-D-muramate 1-phosphate uridylyltransferase: OMP39_01400.

[GDP-Man biosynthesis, Fru-6P => GDP-Man (module M01000, complete in this genome)]
(1) D-Fructose 6-phosphate <=> D-Mannose 6-phosphate. D-Mannose 6-phosphate <=> D-Fructose 6-phosphate (R00772, EC 5.3.1.8). Catalysed by mannose-1-phosphate guanylyltransferase / mannose-6-phosphate isomerase: OMP39_03525.
(2) D-Mannose 6-phosphate <=> D-Mannose 1-phosphate (R01818, EC 5.4.2.8). Catalysed by phosphomannomutase: OMP39_05605.
(3) D-Mannose 1-phosphate => GDP-mannose. GTP + D-Mannose 1-phosphate <=> Diphosphate + GDP-mannose (R00885, EC 2.7.7.13). Catalysed by mannose-1-phosphate guanylyltransferase / mannose-6-phosphate isomerase: OMP39_03525.

[GDP-L-Fuc biosynthesis, GDP-Man => GDP-L-Fuc (module M01016, complete in this genome)]
(1) GDP-mannose => GDP-4-dehydro-6-deoxy-D-mannose. GDP-mannose <=> GDP-4-dehydro-6-deoxy-D-mannose + H2O (R00888, EC 4.2.1.47). Catalysed by GDPmannose 4,6-dehydratase: gmd (OMP39_03450).
(2) GDP-4-dehydro-6-deoxy-D-mannose => GDP-L-fucose. GDP-L-fucose + NADP+ <=> GDP-4-dehydro-6-deoxy-D-mannose + NADPH + H+ (R05692, EC 1.1.1.271). Catalysed by GDP-L-fucose synthase: OMP39_03460.

[ADP-LDmanHep biosynthesis, sedoheptulose-7P => ADP-LDmanHep (module M00064, partly present)]
(1) Sedoheptulose 7-phosphate <=> D-glycero-beta-D-manno-Heptose 7-phosphate (R05645, EC 5.3.1.28). Catalysed by D-sedoheptulose 7-phosphate isomerase: OMP39_14690.
(2) D-glycero-beta-D-manno-Heptose 7-phosphate => D-glycero-beta-D-manno-Heptose 1,7-bisphosphate. ATP + D-glycero-beta-D-manno-Heptose 7-phosphate <=> ADP + D-glycero-beta-D-manno-Heptose 1,7-bisphosphate (R05646, EC 2.7.1.167). Catalysed by D-beta-D-heptose 7-phosphate kinase / D-beta-D-heptose 1-phosphate adenosyltransferase: hldE (OMP39_04235).
(3) D-glycero-beta-D-manno-Heptose 1,7-bisphosphate => D-glycero-beta-D-manno-Heptose 1-phosphate. D-glycero-beta-D-manno-Heptose 1,7-bisphosphate + H2O <=> D-glycero-beta-D-manno-Heptose 1-phosphate + Orthophosphate (R05647, EC 3.1.3.82). Catalysed by D-glycero-D-manno-heptose 1,7-bisphosphate phosphatase: OMP39_04325, gmhB (OMP39_12735), gmhB (OMP39_12740).
(4) D-glycero-beta-D-manno-Heptose 1-phosphate => ADP-D-glycero-beta-D-manno-heptose. ATP + D-glycero-beta-D-manno-Heptose 1-phosphate <=> Diphosphate + ADP-D-glycero-beta-D-manno-heptose (R05644, EC 2.7.7.70). Catalysed by D-beta-D-heptose 7-phosphate kinase / D-beta-D-heptose 1-phosphate adenosyltransferase: hldE.
(5) ADP-D-glycero-beta-D-manno-heptose => ADP-L-glycero-beta-D-manno-heptose. Reaction R05176. No gene is listed for this step.

[UDP-Glc biosynthesis, Glc => UDP-Glc (module M00549, partly present)]
(1) alpha-D-Glucose => alpha-D-Glucose 6-phosphate. ATP + alpha-D-Glucose <=> ADP + alpha-D-Glucose 6-phosphate (R01786, EC 2.7.1.2). Catalysed by glucokinase: OMP39_00720, OMP39_07005, OMP39_07045.
(2) alpha-D-Glucose 6-phosphate => D-Glucose 1-phosphate. Reaction R00959. No gene is listed for this step.
(3) D-Glucose 1-phosphate => UDP-glucose. UTP + D-Glucose 1-phosphate <=> Diphosphate + UDP-glucose (R00289, EC 2.7.7.9). Catalysed by UTP--glucose-1-phosphate uridylyltransferase: galU (OMP39_04740).

[GDP-DDmanHep biosynthesis, sedoheptulose-7P => GDP-DDmanHep (module M01028, partly present)]
(1) Sedoheptulose 7-phosphate <=> D-glycero-alpha-D-manno-Heptose 7-phosphate (R09769, EC 5.3.1.28). Catalysed by D-sedoheptulose 7-phosphate isomerase: OMP39_14690.
(2) D-glycero-alpha-D-manno-Heptose 7-phosphate => D-glycero-alpha-D-manno-Heptose 1,7-bisphosphate. Reaction R09770. No gene is listed for this step.
(3) D-glycero-alpha-D-manno-Heptose 1,7-bisphosphate => D-glycero-alpha-D-manno-Heptose 1-phosphate. D-glycero-alpha-D-manno-Heptose 1,7-bisphosphate + H2O <=> D-glycero-alpha-D-manno-Heptose 1-phosphate + Orthophosphate (R09771, EC 3.1.3.83). Catalysed by D-glycero-D-manno-heptose 1,7-bisphosphate phosphatase: OMP39_04325, gmhB.
(4) D-glycero-alpha-D-manno-Heptose 1-phosphate => GDP-D-glycero-alpha-D-manno-heptose. Reaction R09772. No gene is listed for this step.

[UDP-Xyl/L-Ara biosynthesis, UDP-Glc => UDP-Xyl => UDP-L-Ala (module M00997, partly present)]
(1) UDP-glucose => UDP-glucuronate. UDP-glucose + H2O + 2 NAD+ <=> UDP-glucuronate + 2 NADH + 2 H+ (R00286, EC 1.1.1.22). Catalysed by UDPglucose 6-dehydrogenase: OMP39_03515.
(2) UDP-glucuronate => UDP-D-xylose. UDP-glucuronate <=> UDP-D-xylose + CO2 (R01384, EC 4.1.1.35). Catalysed by UDP-glucuronate decarboxylase: OMP39_04640.
(3) UDP-D-xylose <=> UDP-L-arabinose. Reaction R01473. No gene is listed for this step.

[Further reactions]
  CDP-4-dehydro-6-deoxy-D-glucose => CDP-4-dehydro-3,6-dideoxy-D-glucose. CDP-4-dehydro-3,6-dideoxy-D-glucose + NAD+ + H2O <=> CDP-4-dehydro-6-deoxy-D-glucose + NADH + H+ (R03391, EC 1.17.1.1). Catalysed by CDP-4-dehydro-6-deoxyglucose reductase, E3: OMP39_04690.
  CDP-4-dehydro-6-deoxy-D-glucose => CDP-4-dehydro-3,6-dideoxy-D-glucose. CDP-4-dehydro-3,6-dideoxy-D-glucose + NADP+ + H2O <=> CDP-4-dehydro-6-deoxy-D-glucose + NADPH + H+ (R03392, EC 1.17.1.1). Catalysed by CDP-4-dehydro-6-deoxyglucose reductase, E3: OMP39_04690.
  UDP-glucose <=> UDP-alpha-D-galactose (R00291, EC 5.1.3.2). Catalysed by UDP-glucose 4-epimerase: galE (OMP39_03530).
  alpha-D-Glucose 6-phosphate <=> D-Fructose 6-phosphate (R13199, EC 5.3.1.9). Catalysed by glucose-6-phosphate isomerase: pgi (OMP39_11490).
  N-Acetyl-D-glucosamine => N-Acetyl-alpha-D-glucosamine 1-phosphate. N-Acetyl-D-glucosamine + ATP <=> N-Acetyl-alpha-D-glucosamine 1-phosphate + ADP (R08968, EC 2.7.1.162, 2.7.1.-). Catalysed by N-acetylmuramate 1-kinase: OMP39_00865.

[Modules complete in this genome]
  CMP-KDO biosynthesis, ribulose-5P => CMP-KDO (M00063)
  dTDP-L-Rha biosynthesis, Glc-1P => dTDP-L-Rha (M00793)
  UDP-GlcNAc biosynthesis, prokaryotes, Fru-6P => UDP-GlcNAc (M00909)
  UDP-MurNAc biosynthesis, Fru-6P => UDP-MurNAc (M00995)
  GDP-L-Fuc biosynthesis, GDP-Man => GDP-L-Fuc (M01016)
  UDP-GalNAcA biosynthesis, UDP-GlcNAc => UDP-GalNAcA (M01036)
  UDP-MurNAc biosynthesis, anhMurNAc => UDP-MurNAc (M00996)
  GDP-Man biosynthesis, Fru-6P => GDP-Man (M01000)
